Glycine, serine and threonine metabolism in Staphylococcus aureus Bmb9393
Subsystem of 1321369.3 (emmamglass/PATHGENN), a genome-scale metabolic model of Staphylococcus aureus Bmb9393. It holds 28 reactions and 35 genes.
The model file names no subsystems; reactions are grouped by the subsystem or pathway that their identifiers have in BiGG, VMH, KEGG or MetaCyc, so a group may be only a fragment of its pathway.
Identifiers like sau:SA2318 are KEGG genes, often of other species, which seem to stand in for this genome's matching genes.

1. L-Serine Ammonia-Lyase (rxn32961_c), EC 4.2.1.13, 4.3.1.17, 4.3.1.19
   L-Serine → NH3 + Pyruvate  (cytosol)
   Genes: sau:SA2318 or sam:MW1327 or pbf:CFX0092_A0351 or sac:SACOL2050 or sau:SA2319

2. Serine--Pyruvate Aminotransferase (rxn33642_c), EC 2.6.1.51
   Pyruvate + L-Serine ⇌ L-Alanine + Hydroxypyruvate  (cytosol)
   Genes: par:Psyc_1388

3. D-Glycerate Dehydrogenase (rxn27943_c), EC 1.1.1.26, 1.1.1.29, 1.1.1.81
   Glycerate + NAD ⇌ Hydroxypyruvate + NADH + H+  (cytosol)
   Genes: sam:MW2224 or bpf:BpOF4_16080 or sav:SAV0930

4. Serine--Glyoxylate Aminotransferase (rxn33134_c), EC 2.6.1.45
   Glyoxalate + L-Serine ⇌ Glycine + Hydroxypyruvate  (cytosol)
   Genes: par:Psyc_1388

5. Glycine-Cleavage Complex (Lipoylprotein), Mitochondrial (rxn30384_c), EC 1.4.4.2
   Lipoylprotein + Glycine + H+ ⇌ S-Aminomethyldihydrolipoylprotein + CO2  (cytosol)
   Genes: sam:MW1488 or sam:MW1487

6. S-Aminomethyldihydrolipoylprotein:(6S)-Tetrahydrofolate Aminomethyltransferase (Ammonia-Forming) (rxn06600_c), EC 2.1.2.10
   Tetrahydrofolate + S-Aminomethyldihydrolipoylprotein ⇌ NH3 + 5-10-Methylenetetrahydrofolate + Dihydrolipolprotein  (cytosol)
   Genes: suk:SAA6008_01506

7. 5,10-Methylenetetrahydrofolate:glycine hydroxymethyltransferase (rxn38130_c), EC 2.1.2.1
   L-Serine + Tetrahydrofolate ⇌ H2O + Glycine + 5-10-Methylenetetrahydrofolate  (cytosol)
   Genes: sau:SA1915

8. Glycine Transaminase (rxn35212_c), EC 2.6.1.4, 2.6.1.44
   L-Glutamate + Glyoxalate ⇌ 2-Oxoglutarate + Glycine  (cytosol)
   Genes: par:Psyc_1388

9. Rxn0-5234.M.Chlamyexp.L-Allo-Threonine (rxn38981_c), EC 4.1.2.48, 4.1.2.49, 4.1.2.5
   L-Allothreonine ⇌ Glycine + Acetaldehyde  (cytosol)
   Genes: sau:SA1154

10. Threonine Aldolase (rxn35214_c), EC 4.1.2.5
   L-Threonine ⇌ Glycine + Acetaldehyde  (cytosol)
   Genes: sau:SA1154

11. Acetyl-Coa:Glycine C-Acetyltransferase (rxn35211_c), EC 2.3.1.29
   Acetyl-CoA + Glycine ⇌ CoA + L-2-Amino-acetoacetate  (cytosol)
   Genes: sac:SACOL0596

12. L-Threonine:NAD+ oxidoreductase (rxn33043_c), EC 1.1.1.103
   NAD + L-Threonine ⇌ L-2-Amino-acetoacetate + NADH + H+  (cytosol)
   Genes: spib:G8759_17270

13. dihydrolipoylprotein:NAD+ oxidoreductase (rxn30386_c), EC 1.8.1.4
   Dihydrolipolprotein + NAD ⇌ NADH + H+ + Lipoylprotein  (cytosol)
   Genes: sau:SA0946 or sam:MW1471 or grc:GI584_10235

14. D-Glycerate Dehydrogenase (rxn38885_c), EC 1.1.1.79, 1.1.1.81
   NADP + Glycerate ⇌ NADPH + H+ + Hydroxypyruvate  (cytosol)
   Genes: bpf:BpOF4_16080

15. Phosphoglycerate Dehydrogenase (rxn31801_c), EC 1.1.1.95
   NAD + 3-Phosphoglycerate ⇌ 3-Phosphonooxypyruvate + NADH + H+  (cytosol)
   Genes: sac:SACOL1773

16. Homoserine Dehydrogenase (rxn27933_c), EC 1.1.1.3
   NAD + L-Homoserine ⇌ L-Aspartate4-semialdehyde + NADH + H+  (cytosol)
   Genes: sau:SA1164

17. Homoserine Dehydrogenase (rxn27932_c), EC 1.1.1.3
   NADP + L-Homoserine ⇌ NADPH + H+ + L-Aspartate4-semialdehyde  (cytosol)
   Genes: sau:SA1164

18. Aspartate-Semialdehyde Dehydrogenase (rxn33374_c), EC 1.2.1.11
   4-Phospho-L-aspartate + NADPH + H+ ⇌ NADP + Phosphate + L-Aspartate4-semialdehyde  (cytosol)
   Genes: sac:SACOL1429 or kci:CKCE_0405

19. ATP:L-homoserine O-phosphotransferase (rxn38153_c), EC 2.7.1.39
   ATP + L-Homoserine → ADP + H+ + O-Phospho-L-homoserine  (cytosol)
   Genes: saur:SABB_02806

20. O-Phospho-L-homoserine phospho-lyase (adding water) (rxn31088_c), EC 4.2.3.1, 4.2.99.2
   O-Phospho-L-homoserine + H2O → Phosphate + L-Threonine  (cytosol)
   Genes: cfm:BJL90_20215 or sam:MW1216

21. L-serine dehydratase (rxn30143_c), EC 4.3.1.19
   L-Threonine → NH3 + 2-Oxobutyrate  (cytosol)
   Genes: sam:MW1327 or pbf:CFX0092_A0351 or sac:SACOL2050

22. Tryptophan Synthase (rxn33994_c), EC 4.2.1.20
   L-Serine + Indoleglycerol phosphate ⇌ H2O + L-Tryptophan + Glyceraldehyde3-phosphate  (cytosol)
   Genes: sam:MW1260 or sam:MW1259

23. Cystathionine gamma-lyase (rxn33507_c), EC 4.4.1.1
   Cystathionine + H2O → NH3 + L-Cysteine + 2-Oxobutyrate  (cytosol)
   Genes: sac:SACOL0503

24. Creatine amidinohydrolase (rxn01142_c), EC 3.5.3.3
   Creatine + H2O → Sarcosine + Urea  (cytosol)
   Genes: mamo:A6B35_32655

25. Betaine-Aldehyde Dehydrogenase (rxn27728_c), EC 1.2.1.8
   Betaine aldehyde + H2O + NAD ⇌ BET + NADH + 2 H+  (cytosol)
   Genes: sar:SAR2691

26. P-Cumic Alcohol:Nadp+ Oxidoreductase (rxn33145_c), EC 1.2.1.8
   H2O + NADP + Betaine aldehyde ⇌ NADPH + 2 H+ + BET  (cytosol)
   Genes: sar:SAR2691

27. Aspartate Kinase (rxn27724_c), EC 2.7.2.4
   ATP + L-Aspartate ⇌ ADP + 4-Phospho-L-aspartate  (cytosol)
   Genes: sau:SA1163 or sax:USA300HOU_1328

28. R09800 (rxn16641_c), EC 3.5.4.44
   Ectoine + H2O ⇌ (2S)-2-acetamido-4-aminobutanoate  (cytosol)
   Genes: bfd:NCTC4823_03387 or bco:Bcell_3360